A KEGG organism pathway
Organism: Burkholderia lata (Prokaryotes > Bacteria > Betaproteobacteria > Burkholderia) (part 10 of 12)
The steps and any description are KEGG's general ones. This genome's genes are matched to them by orthology.

Further reactions
* Cellobiose <=> D-Glucose. Cellobiose + H2O <=> 2 D-Glucose (R00306, EC 3.2.1.21). Catalysed by beta-glucosidase: Bcep18194_B1822, Bcep18194_C6710.
* Cellodextrin <=> Cellobiose. Cellodextrin + (n-2) H2O <=> (n-2) D-Glucose + Cellobiose (R02887, EC 3.2.1.21). Catalysed by beta-glucosidase: Bcep18194_B1822, Bcep18194_C6710.
* beta-D-Glucoside <=> D-Glucose. beta-D-Glucoside + H2O <=> D-Glucose + ROH (R03527, EC 3.2.1.21). Catalysed by beta-glucosidase: Bcep18194_B1822, Bcep18194_C6710.
* D-Glucuronolactone <=> D-Glucarate. D-Glucuronolactone + NAD+ + 2 H2O <=> D-Glucarate + NADH + H+ (R02957, EC 1.2.1.3). Catalysed by aldehyde dehydrogenase (NAD+): Bcep18194_A5054, Bcep18194_A5745, Bcep18194_B1170, Bcep18194_C6785, Bcep18194_C7278, Bcep18194_C7305, Bcep18194_C7342, Bcep18194_C7485, Bcep18194_C7546.
* D-Glucarate <=> 5-Dehydro-4-deoxy-D-glucarate. D-Glucarate <=> 5-Dehydro-4-deoxy-D-glucarate + H2O (R02752, EC 4.2.1.40). Catalysed by glucarate dehydratase: Bcep18194_A3396, Bcep18194_A4275.
* 5-Dehydro-4-deoxy-D-glucarate <=> 2,5-Dioxopentanoate. 5-Dehydro-4-deoxy-D-glucarate <=> 2,5-Dioxopentanoate + H2O + CO2 (R02279, EC 4.2.1.41). Catalysed by 5-dehydro-4-deoxyglucarate dehydratase: Bcep18194_B0332.
* 5-Dehydro-4-deoxy-D-glucarate <=> 2-Hydroxy-3-oxopropanoate. 5-Dehydro-4-deoxy-D-glucarate <=> Pyruvate + 2-Hydroxy-3-oxopropanoate (R02754, EC 4.1.2.20). Catalysed by 2-dehydro-3-deoxyglucarate aldolase: Bcep18194_A6467.
* D-Glucarate <=> 2-Dehydro-3-deoxy-D-glucarate. D-Glucarate <=> 2-Dehydro-3-deoxy-D-glucarate + H2O (R08056, EC 4.2.1.40). Catalysed by glucarate dehydratase: Bcep18194_A3396, Bcep18194_A4275.
* L-Lyxonate <=> 2-Dehydro-3-deoxy-L-arabinonate. L-Lyxonate <=> 2-Dehydro-3-deoxy-L-arabinonate + H2O (R12761, EC 4.2.1.176). Catalysed by L-lyxonate dehydratase: Bcep18194_B3056.
* 2-Dehydro-3-deoxy-L-arabinonate <=> 2,5-Dioxopentanoate. 2-Dehydro-3-deoxy-L-arabinonate <=> 2,5-Dioxopentanoate + H2O (R02278, EC 4.2.1.43). Catalysed by 2-keto-3-deoxy-L-arabinonate dehydratase: Bcep18194_B0042, Bcep18194_B3057.
* L-Arabinose <=> L-Arabinono-1,4-lactone. L-Arabinose + NAD+ <=> L-Arabinono-1,4-lactone + NADH + H+ (R01757, EC 1.1.1.376). Catalysed by L-arabinose 1-dehydrogenase: Bcep18194_B0043.
* L-Arabinono-1,4-lactone <=> L-Arabinonate. L-Arabinono-1,4-lactone + H2O <=> L-Arabinonate (R02526, EC 3.1.1.15). Catalysed by L-arabinonolactonase: Bcep18194_B0048.
* L-Arabinonate <=> 2-Dehydro-3-deoxy-L-arabinonate. L-Arabinonate <=> 2-Dehydro-3-deoxy-L-arabinonate + H2O (R02522, EC 4.2.1.25). Catalysed by L-arabonate dehydrase: Bcep18194_B0041.
* L-Arabinose <=> L-Arabinono-1,4-lactone. L-Arabinose + NADP+ <=> L-Arabinono-1,4-lactone + NADPH + H+ (R10787, EC 1.1.1.376). Catalysed by L-arabinose 1-dehydrogenase: Bcep18194_B0043.
* O-Succinyl-L-homoserine <=> L-Homocysteine. O-Succinyl-L-homoserine + Hydrogen sulfide <=> L-Homocysteine + Succinate (R01288, EC 2.5.1.-). Catalysed by O-succinylhomoserine sulfhydrylase: Bcep18194_B2117.
* Toluate <=> cis-1,2-Dihydroxy-4-methylcyclohexa-3,5-diene-1-carboxylate. Toluate + Oxygen + NADPH + H+ <=> cis-1,2-Dihydroxy-4-methylcyclohexa-3,5-diene-1-carboxylate + NADP+ (R05291, EC 1.14.12.-). Catalysed by benzoate/toluate 1,2-dioxygenase subunit alpha: Bcep18194_C7046; benzoate/toluate 1,2-dioxygenase subunit beta: Bcep18194_C7047; benzoate/toluate 1,2-dioxygenase reductase component: Bcep18194_C7048.
* cis-1,2-Dihydroxy-4-methylcyclohexa-3,5-diene-1-carboxylate <=> 4-Methylcatechol. cis-1,2-Dihydroxy-4-methylcyclohexa-3,5-diene-1-carboxylate + NADP+ <=> 4-Methylcatechol + CO2 + NADPH + H+ (R05293, EC 1.3.1.67). Catalysed by dihydroxycyclohexadiene carboxylate dehydrogenase: Bcep18194_C7049.
* Indole-3-acetaldehyde <=> Indole-3-acetate. Indole-3-acetaldehyde + NAD+ + H2O <=> Indole-3-acetate + NADH + H+ (R02678, EC 1.2.1.3). Catalysed by aldehyde dehydrogenase (NAD+): Bcep18194_A5054, Bcep18194_A5745, Bcep18194_B1170, Bcep18194_C6785, Bcep18194_C7278, Bcep18194_C7305, Bcep18194_C7342, Bcep18194_C7485, Bcep18194_C7546.
* (Indol-3-yl)acetamide <=> Indole-3-acetate. (Indol-3-yl)acetamide + H2O <=> Indole-3-acetate + Ammonia (R03096, EC 3.5.1.4, 3.5.1.-). Catalysed by amidase: Bcep18194_A3378, Bcep18194_B1131, Bcep18194_B1550, Bcep18194_B1842, Bcep18194_B2503, Bcep18194_B2627, Bcep18194_C6669, Bcep18194_C7676; indoleacetamide hydrolase: Bcep18194_C7043.
* 3-Indoleacetonitrile <=> Indole-3-acetate. 3-Indoleacetonitrile + 2 H2O <=> Indole-3-acetate + Ammonia (R03093, EC 3.5.5.1). Catalysed by nitrilase: Bcep18194_A3790.
* 4-Hydroxybenzoyl-CoA <=> 4-Hydroxybenzoate. 4-Hydroxybenzoyl-CoA + H2O <=> 4-Hydroxybenzoate + CoA (R01301, EC 3.1.2.23). Catalysed by 4-hydroxybenzoyl-CoA thioesterase: Bcep18194_A4902.
* Phenylacetyl-CoA <=> Phenylacetic acid. Phenylacetyl-CoA + H2O <=> Phenylacetic acid + CoA (R09840, EC 3.1.2.-). Catalysed by acyl-CoA thioesterase: Bcep18194_A3627.
* 3-Oxoadipyl-CoA <=> 3-Oxoadipate. Succinyl-CoA + 3-Oxoadipate <=> Succinate + 3-Oxoadipyl-CoA (R02990, EC 2.8.3.6). Catalysed by 3-oxoadipate CoA-transferase, alpha subunit: Bcep18194_B3129; 3-oxoadipate CoA-transferase, beta subunit: Bcep18194_B3128.
* 3-Oxoadipate <=> 2-Maleylacetate. 3-Oxoadipate + NAD+ <=> 2-Maleylacetate + NADH + H+ (R02988, EC 1.3.1.32). Catalysed by maleylacetate reductase: Bcep18194_A4484, Bcep18194_B2737.
* 3-Oxoadipate <=> 2-Maleylacetate. 3-Oxoadipate + NADP+ <=> 2-Maleylacetate + NADPH + H+ (R02989, EC 1.3.1.32). Catalysed by maleylacetate reductase: Bcep18194_A4484, Bcep18194_B2737.
* 3,4-Dihydroxyphenylacetaldehyde <=> 3,4-Dihydroxyphenylacetate. 3,4-Dihydroxyphenylacetaldehyde + NAD+ + H2O <=> 3,4-Dihydroxyphenylacetate + NADH + H+ (R03300, EC 1.2.1.39). Catalysed by phenylacetaldehyde dehydrogenase: Bcep18194_B0607, Bcep18194_B0933, Bcep18194_B3159.
* L-Formylkynurenine <=> Formylanthranilate. L-Formylkynurenine + H2O <=> Formylanthranilate + L-Alanine (R03936, EC 3.7.1.3). Catalysed by kynureninase: Bcep18194_A5909, Bcep18194_C7639.
* Formylanthranilate <=> Anthranilate. Formylanthranilate + H2O <=> Formate + Anthranilate (R00988, EC 3.5.1.9). Catalysed by arylformamidase: Bcep18194_A4855, Bcep18194_B3154; arylformamidase: Bcep18194_A5908.
* Anthranilate <=> L-Kynurenine. L-Kynurenine + H2O <=> Anthranilate + L-Alanine (R00987, EC 3.7.1.3). Catalysed by kynureninase: Bcep18194_A5909, Bcep18194_C7639.
* 3-Hydroxyanthranilate <=> Cinnavalininate. 2 3-Hydroxyanthranilate + 4 Oxygen <=> Cinnavalininate + 2 Superoxide + 2 Hydrogen peroxide + 2 H+ (R02670, EC 1.11.1.21, 1.11.1.6). Catalysed by catalase: Bcep18194_A3196, Bcep18194_B2194, Bcep18194_C7513; catalase-peroxidase: Bcep18194_A3814.
* Nicotinate D-ribonucleotide <=> Nicotinate. Nicotinate D-ribonucleotide + Diphosphate + ADP + Orthophosphate <=> Nicotinate + 5-Phospho-alpha-D-ribose 1-diphosphate + ATP + H2O + H+ (R01724, EC 6.3.4.21). Catalysed by nicotinate phosphoribosyltransferase: Bcep18194_A4213.
* Nicotinate <=> Nicotinamide. Nicotinamide + H2O <=> Nicotinate + Ammonia (R01268, EC 3.5.1.19). Catalysed by nicotinamidase/pyrazinamidase: Bcep18194_A5206.
* Nicotinate D-ribonucleotide <=> Nicotinate D-ribonucleoside. Nicotinate D-ribonucleotide + H2O <=> Nicotinate D-ribonucleoside + Orthophosphate (R03346, EC 3.1.3.5). Catalysed by 5'/3'-nucleotidase: Bcep18194_A5124, Bcep18194_B2902.
* NAD+ <=> NADP+. ATP + NAD+ <=> ADP + NADP+ (R00104, EC 2.7.1.23). Catalysed by NAD+ kinase: Bcep18194_A3832.
* NAD+ <=> NADP+. NADPH + NAD+ + H+ <=> NADP+ + NADH + H+ (R13176, EC 7.1.1.1). Catalysed by proton-translocating NAD(P)+ transhydrogenase subunit alpha: Bcep18194_A3786, Bcep18194_A3787, Bcep18194_C7228, Bcep18194_C7554; proton-translocating NAD(P)+ transhydrogenase subunit beta: Bcep18194_A3788, Bcep18194_C7227.
* dGDP <=> dGTP. dGTP + Pyruvate <=> dGDP + Phosphoenolpyruvate (R01858, EC 2.7.1.40). Catalysed by pyruvate kinase: Bcep18194_A5958.
* dGDP <=> dGMP. ATP + dGMP <=> ADP + dGDP (R02090, EC 2.7.4.8). Catalysed by guanylate kinase: Bcep18194_A4107.
* dCDP <=> dCMP. ATP + dCMP <=> ADP + dCDP (R01665, EC 2.7.4.25). Catalysed by CMP/dCMP kinase: Bcep18194_A4159.
* Links Enzyme N6-(lipoyl)lysine + 4-Methyl-2-oxopentanoate and [Dihydrolipoyllysine-residue (2-methylpropanoyl)transferase] S-(3-methylbutanoyl)dihydrolipoyllysine. 4-Methyl-2-oxopentanoate + Enzyme N6-(lipoyl)lysine <=> [Dihydrolipoyllysine-residue (2-methylpropanoyl)transferase] S-(3-methylbutanoyl)dihydrolipoyllysine + CO2 (R01702, EC 1.2.4.4). Catalysed by 2-oxoisovalerate dehydrogenase E1 component subunit alpha: Bcep18194_A4360; 2-oxoisovalerate dehydrogenase E1 component subunit beta: Bcep18194_A4361.
* (Alginate)n <=> Oligouronide with 4-deoxy-alpha-L-erythro-hex-4-enopyranuronosyl group (R03706, EC 4.2.2.3). Catalysed by poly(beta-D-mannuronate) lyase: Bcep18194_C7175.
* L-Alanine <=> Pyruvate. L-Alanine + NAD+ + H2O <=> Pyruvate + Ammonia + NADH + H+ (R00396, EC 1.4.1.1). Catalysed by alanine dehydrogenase: Bcep18194_B1797.
* L-Alanine <=> D-Alanine (R00401, EC 5.1.1.1). Catalysed by alanine racemase: Bcep18194_A5348, Bcep18194_B1965.
* (1R,6S)-1,6-Dihydroxycyclohexa-2,4-diene-1-carboxylate <=> Benzoate. Benzoate + NADPH + H+ + Oxygen <=> (1R,6S)-1,6-Dihydroxycyclohexa-2,4-diene-1-carboxylate + NADP+ (R05622, EC 1.14.12.10). Catalysed by benzoate/toluate 1,2-dioxygenase subunit alpha: Bcep18194_C7046; benzoate/toluate 1,2-dioxygenase subunit beta: Bcep18194_C7047; benzoate/toluate 1,2-dioxygenase reductase component: Bcep18194_C7048.
* 2,3-Dihydroxytoluene <=> 2-Hydroxy-6-keto-2,4-heptadienoate. 2,3-Dihydroxytoluene + Oxygen <=> 2-Hydroxy-6-keto-2,4-heptadienoate (R04089, EC 1.13.11.2). Catalysed by catechol 2,3-dioxygenase: Bcep18194_B1182, Bcep18194_B2964.
* Formate <=> CO2. Formate + NAD+ <=> H+ + CO2 + NADH (R00519, EC 1.17.1.9). Catalysed by formate dehydrogenase: Bcep18194_C7007; formate dehydrogenase major subunit: Bcep18194_A4144, Bcep18194_B2100, Bcep18194_B2101; formate dehydrogenase iron-sulfur subunit: Bcep18194_A4145, Bcep18194_B2099; formate dehydrogenase subunit delta: Bcep18194_A4143; formate dehydrogenase subunit gamma: Bcep18194_A4146, Bcep18194_B2098.
* Formyl-CoA + Oxalate <=> Oxalyl-CoA + Formate. Formyl-CoA + Oxalate <=> Formate + Oxalyl-CoA (R07290, EC 2.8.3.16). Catalysed by formyl-CoA transferase: Bcep18194_A5125.
* Formate <=> Oxalate. Oxalate <=> Formate + CO2 (R00522, EC 4.1.1.2). Catalysed by oxalate decarboxylase: Bcep18194_B1256.
* 4-Guanidinobutanamide <=> 4-Guanidinobutanoate. 4-Guanidinobutanamide + H2O <=> 4-Guanidinobutanoate + Ammonia (R03180, EC 3.5.1.4). Catalysed by amidase: Bcep18194_A3378, Bcep18194_B1131, Bcep18194_B1550, Bcep18194_B1842, Bcep18194_B2503, Bcep18194_B2627, Bcep18194_C6669, Bcep18194_C7676.
* 4-Guanidinobutanoate <=> 4-Aminobutanoate. 4-Guanidinobutanoate + H2O <=> 4-Aminobutanoate + Urea (R01990, EC 3.5.3.7). Catalysed by guanidinobutyrase: Bcep18194_B0366, Bcep18194_B2787.
* L-Arginine <=> D-Arginine (R00567, EC 5.1.1.10). Catalysed by amino-acid racemase: Bcep18194_A5449.
* D-Arginine <=> 5-Guanidino-2-oxopentanoate. D-Arginine + 2-Oxo acid <=> 5-Guanidino-2-oxopentanoate + D-Amino acid (R02924, EC 2.6.1.21). Catalysed by D-alanine transaminase: Bcep18194_A6235.
* Indole <=> L-Tryptophan. L-Serine + Indole <=> L-Tryptophan + H2O (R00674, EC 4.2.1.20). Catalysed by tryptophan synthase alpha chain: Bcep18194_B2123; tryptophan synthase beta chain: Bcep18194_B2125.
* 3-Dehydroshikimate <=> Shikimate. Shikimate + NAD+ <=> 3-Dehydroshikimate + NADH + H+ (R06847, EC 1.1.1.24). Catalysed by quinate/shikimate dehydrogenase (NAD+): Bcep18194_B0345.
* Pyridoxal phosphate <=> Pyridoxamine phosphate. Pyridoxamine phosphate + H2O + Oxygen <=> Pyridoxal phosphate + Ammonia + Hydrogen peroxide (R00277, EC 1.4.3.5). Catalysed by pyridoxamine 5'-phosphate oxidase: Bcep18194_A5900, Bcep18194_B2652.
* Pyridoxamine phosphate <=> Pyridoxamine. ATP + Pyridoxamine <=> ADP + Pyridoxamine phosphate (R02493, EC 2.7.1.35). Catalysed by pyridoxine kinase: Bcep18194_A4279.
* D-Glucono-1,5-lactone <=> D-Glucose. D-Glucose + Quinone <=> D-Glucono-1,5-lactone + Hydroquinone (R00305, EC 1.1.5.9). Catalysed by glucose dehydrogenase: Bcep18194_B1293, Bcep18194_C6549.
* D-Gluconic acid <=> 6-Phospho-D-gluconate. ATP + D-Gluconic acid <=> ADP + 6-Phospho-D-gluconate (R01737, EC 2.7.1.12). Catalysed by gluconokinase: Bcep18194_A3749.
* 2-Dehydro-3-deoxy-D-gluconate <=> (4S)-4,6-Dihydroxy-2,5-dioxohexanoate. 2-Dehydro-3-deoxy-D-gluconate + NAD+ <=> (4S)-4,6-Dihydroxy-2,5-dioxohexanoate + NADH + H+ (R01542, EC 1.1.1.127). Catalysed by 2-dehydro-3-deoxy-D-gluconate 5-dehydrogenase: Bcep18194_B0563.
* O-Phospho-L-serine <=> L-Cysteine. O-Phospho-L-serine + Hydrogen sulfide <=> L-Cysteine + Orthophosphate (R07274, EC 2.5.1.47). Catalysed by cysteine synthase: Bcep18194_A5010.
* Tryptamine <=> Indole-3-acetaldehyde. Tryptamine + H2O + Oxygen <=> Indole-3-acetaldehyde + Ammonia + Hydrogen peroxide (R02173, EC 1.4.3.4). Catalysed by monoamine oxidase: Bcep18194_C6829, Bcep18194_C6833.
* Androstenedione <=> Androsta-1,4-diene-3,17-dione. Androstenedione + Acceptor <=> Androsta-1,4-diene-3,17-dione + Reduced acceptor (R09884, EC 1.3.99.4). Catalysed by 3-oxosteroid 1-dehydrogenase: Bcep18194_B1414.
* Androsta-1,4-diene-3,17-dione <=> 9alpha-Hydroxyandrosta-1,4-diene-3,17-dione. Androsta-1,4-diene-3,17-dione + 2 Reduced ferredoxin + 2 H+ + Oxygen <=> 9alpha-Hydroxyandrosta-1,4-diene-3,17-dione + 2 Oxidized ferredoxin + H2O (R09860, EC 1.14.15.30). Catalysed by 3-ketosteroid 9alpha-monooxygenase subunit A: Bcep18194_B1448; 3-ketosteroid 9alpha-monooxygenase subunit B: Bcep18194_B1416.
* 3-Hydroxy-9,10-secoandrosta-1,3,5(10)-triene-9,17-dione <=> 3,4-Dihydroxy-9,10-secoandrosta-1,3,5(10)-triene-9,17-dione. 3-Hydroxy-9,10-secoandrosta-1,3,5(10)-triene-9,17-dione + Reduced FMN + Oxygen <=> 3,4-Dihydroxy-9,10-secoandrosta-1,3,5(10)-triene-9,17-dione + FMN + H2O (R09819, EC 1.14.14.12). Catalysed by 3-hydroxy-9,10-secoandrosta-1,3,5(10)-triene-9,17-dione monooxygenase: Bcep18194_B1413; 3-hydroxy-9,10-secoandrosta-1,3,5(10)-triene-9,17-dione monooxygenase reductase component: Bcep18194_C7368.
* 3,4-Dihydroxy-9,10-secoandrosta-1,3,5(10)-triene-9,17-dione <=> 3-Hydroxy-5,9,17-trioxo-4,5:9,10-disecoandrosta-1(10),2-dien-4-oate. 3,4-Dihydroxy-9,10-secoandrosta-1,3,5(10)-triene-9,17-dione + Oxygen <=> 3-Hydroxy-5,9,17-trioxo-4,5:9,10-disecoandrosta-1(10),2-dien-4-oate (R04597, EC 1.13.11.25). Catalysed by 3,4-dihydroxy-9,10-secoandrosta-1,3,5(10)-triene-9,17-dione 4,5-dioxygenase: Bcep18194_B1431.
* 3-Hydroxy-5,9,17-trioxo-4,5:9,10-disecoandrosta-1(10),2-dien-4-oate <=> 3-[(3aS,4S,7aS)-7a-Methyl-1,5-dioxo-octahydro-1H-inden-4-yl]propanoate. 3-Hydroxy-5,9,17-trioxo-4,5:9,10-disecoandrosta-1(10),2-dien-4-oate + H2O <=> 3-[(3aS,4S,7aS)-7a-Methyl-1,5-dioxo-octahydro-1H-inden-4-yl]propanoate + (2Z,4Z)-2-Hydroxyhexa-2,4-dienoate (R09883, EC 3.7.1.17). Catalysed by 4,5:9,10-diseco-3-hydroxy-5,9,17-trioxoandrosta-1(10),2-diene-4-oate hydrolase: Bcep18194_B1463.
* 3-[(3aS,4S,7aS)-7a-Methyl-1,5-dioxo-octahydro-1H-inden-4-yl]propanoate <=> 3-[(3aS,4S,7aS)-7a-Methyl-1,5-dioxo-octahydro-1H-inden-4-yl]propanoyl-CoA. ATP + 3-[(3aS,4S,7aS)-7a-Methyl-1,5-dioxo-octahydro-1H-inden-4-yl]propanoate + CoA <=> AMP + Diphosphate + 3-[(3aS,4S,7aS)-7a-Methyl-1,5-dioxo-octahydro-1H-inden-4-yl]propanoyl-CoA (R10769, EC 6.2.1.41). Catalysed by HIP---CoA ligase: Bcep18194_B1417.
* Thymine <=> Thymidine. Thymidine + Orthophosphate <=> Thymine + 2-Deoxy-D-ribose 1-phosphate (R01570, EC 2.4.2.2, 2.4.2.4). Catalysed by thymidine phosphorylase: Bcep18194_C6660; purine/pyrimidine-nucleoside phosphorylase: Bcep18194_B1300.
* dTTP <=> dTMP. dTTP + H2O <=> dTMP + Diphosphate (R11323, EC 3.6.1.-). Catalysed by nucleoside triphosphate pyrophosphatase: Bcep18194_A5627.
* Thymidine <=> dTMP. dTMP + H2O <=> Thymidine + Orthophosphate (R01569, EC 3.1.3.5). Catalysed by 5'/3'-nucleotidase: Bcep18194_A5124, Bcep18194_B2902.
* Toluene <=> o-Cresol. Toluene + Oxygen + NADH + H+ <=> o-Cresol + NAD+ + H2O (R03560, EC 1.14.13.243). Catalysed by phenol/toluene 2-monooxygenase (NADH) P3/A3: Bcep18194_B2968; phenol/toluene 2-monooxygenase (NADH) P1/A1: Bcep18194_B2970; phenol/toluene 2-monooxygenase (NADH) P2/A2: Bcep18194_B2969; phenol/toluene 2-monooxygenase (NADH) P4/A4: Bcep18194_B2967; phenol/toluene 2-monooxygenase (NADH) P5/A5: Bcep18194_B2966; phenol/toluene 2-monooxygenase (NADH) P0/A0: Bcep18194_B2971.
* o-Cresol <=> 2,3-Dihydroxytoluene. o-Cresol + Oxygen + NADH + H+ <=> 2,3-Dihydroxytoluene + NAD+ + H2O (R03608, EC 1.14.13.243). Catalysed by phenol/toluene 2-monooxygenase (NADH) P3/A3: Bcep18194_B2968; phenol/toluene 2-monooxygenase (NADH) P1/A1: Bcep18194_B2970; phenol/toluene 2-monooxygenase (NADH) P2/A2: Bcep18194_B2969; phenol/toluene 2-monooxygenase (NADH) P4/A4: Bcep18194_B2967; phenol/toluene 2-monooxygenase (NADH) P5/A5: Bcep18194_B2966; phenol/toluene 2-monooxygenase (NADH) P0/A0: Bcep18194_B2971.
* 7,8-Diaminononanoate <=> 8-Amino-7-(carboxyamino)nonanoate. 7,8-Diaminononanoate + CO2 <=> 8-Amino-7-(carboxyamino)nonanoate (R12933, EC 6.3.3.3). Catalysed by dethiobiotin synthetase: Bcep18194_A6277.
* 3-Hydroxypimeloyl-CoA <=> 3-Oxopimeloyl-CoA. 3-Hydroxypimeloyl-CoA + NAD+ <=> 3-Oxopimeloyl-CoA + NADH + H+ (R05305, EC 1.1.1.35). Catalysed by 3-hydroxyacyl-CoA dehydrogenase / enoyl-CoA hydratase / 3-hydroxybutyryl-CoA epimerase: Bcep18194_C7186; 3-hydroxyacyl-CoA dehydrogenase: Bcep18194_A5207, Bcep18194_A6047, Bcep18194_A6221.
* 3-Oxopimeloyl-CoA <=> Glutaryl-CoA. 3-Oxopimeloyl-CoA + CoA <=> Glutaryl-CoA + Acetyl-CoA (R05586, EC 2.3.1.16). Catalysed by acetyl-CoA acyltransferase: Bcep18194_A6046, Bcep18194_C7118.
* Biotin <=> Biotinyl-5'-AMP. ATP + Biotin <=> Diphosphate + Biotinyl-5'-AMP (R01074, EC 6.3.4.15). Catalysed by BirA family transcriptional regulator, biotin operon repressor / biotin---[acetyl-CoA-carboxylase] ligase: Bcep18194_A6247.
* Biotinyl-5'-AMP <=> Holo-[carboxylase]. Biotinyl-5'-AMP + Apo-[carboxylase] <=> AMP + Holo-[carboxylase] (R05145, EC 6.3.4.15). Catalysed by BirA family transcriptional regulator, biotin operon repressor / biotin---[acetyl-CoA-carboxylase] ligase: Bcep18194_A6247.
* (S)-Allantoin <=> (R)(-)-Allantoin (R03925, EC 5.1.99.3). Catalysed by allantoin racemase: Bcep18194_A5279, Bcep18194_B2040.
* (S)-Ureidoglycine <=> (S)-Ureidoglycolate. (S)-Ureidoglycine + H2O <=> (S)-Ureidoglycolate + Ammonia (R05554, EC 3.5.3.26). Catalysed by (S)-ureidoglycine aminohydrolase: Bcep18194_B0211.
* (S)-Ureidoglycolate <=> Urea. (S)-Ureidoglycolate <=> Glyoxylate + Urea (R00776, EC 4.3.2.3). Catalysed by ureidoglycolate lyase: Bcep18194_A3734, Bcep18194_A5275.
* Urea <=> Urea-1-carboxylate. ATP + Urea + HCO3- <=> ADP + Orthophosphate + Urea-1-carboxylate (R00774, EC 6.3.4.6). Catalysed by urea/guanidine carboxylase: Bcep18194_A6283.
* Urea <=> HCO3-. Urea + 2 H2O <=> HCO3- + 2 Ammonia (R13420, EC 3.5.1.5). Catalysed by urease subunit alpha: Bcep18194_A4006; urease subunit beta: Bcep18194_A4007; urease subunit gamma: Bcep18194_A4008.
* HCO3- <=> CO2. HCO3- + H+ <=> CO2 + H2O (R10092, EC 4.2.1.1). Catalysed by carbonic anhydrase: Bcep18194_A5585, Bcep18194_A6270, Bcep18194_B2816, Bcep18194_C6589, Bcep18194_C7283.
* alpha-Maltose 1-phosphate <=> Amylose. alpha-Maltose 1-phosphate + Amylose(n) <=> Orthophosphate + Amylose(n+2) (R09994, EC 2.4.99.16). Catalysed by starch synthase (maltosyl-transferring): Bcep18194_C7034.
* Starch <=> Dextrin. Starch <=> Dextrin + Maltose (R02112, EC 3.2.1.1). Catalysed by maltose alpha-D-glucosyltransferase / alpha-amylase: Bcep18194_C7033.
* Maltodextrin <=> Maltose. Maltodextrin + H2O <=> Maltose (R11262, EC 3.2.1.1). Catalysed by maltose alpha-D-glucosyltransferase / alpha-amylase: Bcep18194_C7033.
* Maltose <=> D-Glucose. Maltose + H2O <=> 2 D-Glucose (R00028, EC 3.2.1.20). Catalysed by alpha-glucosidase: Bcep18194_B1872.
* Maltose <=> alpha,alpha-Trehalose (R01557, EC 5.4.99.16). Catalysed by maltose alpha-D-glucosyltransferase / alpha-amylase: Bcep18194_C7033.
* Maltose <=> D-Glucose. Amylose + n D-Glucose <=> n Maltose (R05196, EC 2.4.1.25). Catalysed by 4-alpha-glucanotransferase: Bcep18194_C7029.
* Tetrahydrobiopterin <=> 4a-Hydroxytetrahydrobiopterin. L-Phenylalanine + Tetrahydrobiopterin + Oxygen <=> L-Tyrosine + 4a-Hydroxytetrahydrobiopterin (R07211, EC 1.14.16.1). Catalysed by phenylalanine-4-hydroxylase: Bcep18194_A3259.
* 4a-Hydroxytetrahydrobiopterin <=> Dihydrobiopterin. 4a-Hydroxytetrahydrobiopterin <=> Dihydrobiopterin + H2O (R04734, EC 4.2.1.96). Catalysed by 4a-hydroxytetrahydrobiopterin dehydratase: Bcep18194_A3258.
* Tetrahydrobiopterin <=> 7,8-Dihydrobiopterin. Tetrahydrobiopterin + NADP+ <=> 7,8-Dihydrobiopterin + NADPH + H+ (R11765, EC 1.5.1.3). Catalysed by dihydrofolate reductase: Bcep18194_A4196.
* L-Ornithine <=> L-Proline. L-Ornithine <=> L-Proline + Ammonia (R00671, EC 4.3.1.12). Catalysed by ornithine cyclodeaminase: Bcep18194_B2542, Bcep18194_B2946.
* O-Acetyl-L-serine <=> S-Sulfo-L-cysteine. O-Acetyl-L-serine + Thiosulfate <=> S-Sulfo-L-cysteine + Acetate (R03132, EC 2.5.1.144). Catalysed by S-sulfo-L-cysteine synthase (O-acetyl-L-serine-dependent): Bcep18194_A4168.
* Naringenin <=> Naringenin 7-O-beta-D-glucoside. Naringenin 7-O-beta-D-glucoside + H2O <=> Naringenin + beta-D-Glucose (R13081, EC 3.2.1.21). Catalysed by beta-glucosidase: Bcep18194_B1822, Bcep18194_C6710.
* Tyramine <=> 4-Hydroxyphenylacetaldehyde. Tyramine + H2O + Oxygen <=> 4-Hydroxyphenylacetaldehyde + Ammonia + Hydrogen peroxide (R02382, EC 1.4.3.4). Catalysed by monoamine oxidase: Bcep18194_C6829, Bcep18194_C6833.
* (S)-4-Hydroxymandelonitrile <=> Dhurrin. Dhurrin + H2O <=> (S)-4-Hydroxymandelonitrile + beta-D-Glucose (R10035, EC 3.2.1.21). Catalysed by beta-glucosidase: Bcep18194_B1822, Bcep18194_C6710.
* Reduced FMN <=> FMN. Reduced FMN + NADP+ <=> FMN + NADPH + H+ (R05706, EC 1.5.1.38). Catalysed by FMN reductase: Bcep18194_C7714.
* Reduced FMN <=> Dimethylbenzimidazole. Reduced FMN + Oxygen <=> Dimethylbenzimidazole + D-Erythrose 4-phosphate + H2O (R09083, EC 1.13.11.79). Catalysed by 5,6-dimethylbenzimidazole synthase: Bcep18194_A3917.
* Reduced FMN <=> Prenylated FMNH2. Dimethylallyl phosphate + Reduced FMN <=> Prenylated FMNH2 + Orthophosphate (R11225, EC 2.5.1.129). Catalysed by flavin prenyltransferase: Bcep18194_A3594, Bcep18194_B0635.
* 2-Hydroxyhepta-2,4-dienedioate <=> 2,4-Dihydroxyhept-2-enedioate. 2-Hydroxyhepta-2,4-dienedioate + H2O <=> 2,4-Dihydroxyhept-2-enedioate (R06897, EC 4.2.1.-). Catalysed by 2-oxo-hept-3-ene-1,7-dioate hydratase: Bcep18194_B1778.
* 2-Oxohept-3-enedioate <=> 2,4-Dihydroxyhept-2-enedioate. 2-Oxohept-3-enedioate + H2O <=> 2,4-Dihydroxyhept-2-enedioate (R04132, EC 4.2.1.-). Catalysed by 2-oxo-hept-3-ene-1,7-dioate hydratase: Bcep18194_B1778.
* L-Ribulose 5-phosphate <=> L-Ribulose. ATP + L-Ribulose <=> ADP + L-Ribulose 5-phosphate (R02439, EC 2.7.1.16). Catalysed by ribulokinase: Bcep18194_B0888.
* Methylamine <=> Formaldehyde. Methylamine + H2O + 2 Amicyanin <=> Formaldehyde + Ammonia + 2 Reduced amicyanin + 2 H+ (R00606, EC 1.4.9.1). Catalysed by methylamine dehydrogenase light chain: Bcep18194_B0604; methylamine dehydrogenase heavy chain: Bcep18194_B0601.
* Formaldehyde <=> Formate. Formaldehyde + NAD+ + H2O <=> Formate + NADH + H+ (R00604, EC 1.2.1.46). Catalysed by glutathione-independent formaldehyde dehydrogenase: Bcep18194_B0564.
* S-(Hydroxymethyl)glutathione <=> S-Formylglutathione. S-(Hydroxymethyl)glutathione + NAD+ <=> S-Formylglutathione + NADH + H+ (R06983, EC 1.1.1.284). Catalysed by S-(hydroxymethyl)glutathione dehydrogenase / alcohol dehydrogenase: Bcep18194_A5935.
* S-Formylglutathione <=> Formate. S-Formylglutathione + H2O <=> Formate + Glutathione (R00527, EC 3.1.2.12). Catalysed by S-formylglutathione hydrolase: Bcep18194_A5934.
* 5,6,7,8-Tetrahydromethanopterin + Formaldehyde <=> 5,10-Methylenetetrahydromethanopterin. 5,6,7,8-Tetrahydromethanopterin + Formaldehyde <=> 5,10-Methylenetetrahydromethanopterin + H2O (R08058, EC 4.2.1.147). Catalysed by 5,6,7,8-tetrahydromethanopterin hydro-lyase: Bcep18194_B2825.
* D-Galacturonate <=> D-Galactaro-1,5-lactone. D-Galacturonate + NAD+ <=> D-Galactaro-1,5-lactone + NADH + H+ (R10841, EC 1.1.1.203). Catalysed by uronate dehydrogenase: Bcep18194_B2716.
* D-Galactaro-1,5-lactone <=> D-Galactaro-1,4-lactone (R10846, EC 5.4.1.4). Catalysed by D-galactarolactone isomerase: Bcep18194_B1313.
* Molybdoenzyme molybdenum cofactor <=> Guanylyl molybdenum cofactor. Molybdoenzyme molybdenum cofactor + GTP <=> Guanylyl molybdenum cofactor + Diphosphate (R11581, EC 2.7.7.77). Catalysed by molybdenum cofactor guanylyltransferase: Bcep18194_A4221.
* Molybdoenzyme molybdenum cofactor <=> Cytidylyl molybdenum cofactor. Molybdoenzyme molybdenum cofactor + CTP <=> Cytidylyl molybdenum cofactor + Diphosphate (R11582, EC 2.7.7.76). Catalysed by molybdenum cofactor cytidylyltransferase: Bcep18194_B0890.
* Dopamine <=> 3,4-Dihydroxyphenylacetaldehyde. Dopamine + H2O + Oxygen <=> 3,4-Dihydroxyphenylacetaldehyde + Ammonia + Hydrogen peroxide (R04300, EC 1.4.3.4). Catalysed by monoamine oxidase: Bcep18194_C6829, Bcep18194_C6833.
* 3-Methoxytyramine <=> 3-Methoxy-4-hydroxyphenylacetaldehyde. 3-Methoxytyramine + H2O + Oxygen <=> 3-Methoxy-4-hydroxyphenylacetaldehyde + Hydrogen peroxide + Ammonia (R04890, EC 1.4.3.4). Catalysed by monoamine oxidase: Bcep18194_C6829, Bcep18194_C6833.
* 5-Oxoproline <=> L-Glutamate. ATP + 5-Oxoproline + 2 H2O <=> ADP + Orthophosphate + L-Glutamate (R00251, EC 3.5.2.9). Catalysed by 5-oxoprolinase (ATP-hydrolysing): Bcep18194_B2574; 5-oxoprolinase (ATP-hydrolysing) subunit A: Bcep18194_A6280, Bcep18194_A6386; 5-oxoprolinase (ATP-hydrolysing) subunit B: Bcep18194_A6384; 5-oxoprolinase (ATP-hydrolysing) subunit C: Bcep18194_A6385.
* Propanoate <=> Propanoyl-CoA. ATP + Propanoate + CoA <=> AMP + Diphosphate + Propanoyl-CoA (R00925, EC 6.2.1.1). Catalysed by acetyl-CoA synthetase: Bcep18194_A4459, Bcep18194_A5520, Bcep18194_B0715, Bcep18194_C6650, Bcep18194_C7155, Bcep18194_C7333.
* Propanoate <=> Propanoyl phosphate. ATP + Propanoate <=> ADP + Propanoyl phosphate (R01353, EC 2.7.2.1). Catalysed by acetate kinase: Bcep18194_B2633.
* D-Tagatose 1,6-bisphosphate <=> D-Glyceraldehyde 3-phosphate. D-Tagatose 1,6-bisphosphate <=> Glycerone phosphate + D-Glyceraldehyde 3-phosphate (R01069, EC 4.1.2.40). Catalysed by D-tagatose-1,6-bisphosphate aldolase subunit GatZ/KbaZ: Bcep18194_A5927.
* myo-Inositol 4-phosphate <=> myo-Inositol. myo-Inositol 4-phosphate + H2O <=> myo-Inositol + Orthophosphate (R01186, EC 3.1.3.25). Catalysed by myo-inositol-1(or 4)-monophosphatase: Bcep18194_A5391.
* Agmatine <=> N-Carbamoylputrescine. Agmatine + H2O <=> N-Carbamoylputrescine + Ammonia (R01416, EC 3.5.3.12). Catalysed by agmatine deiminase: Bcep18194_A4756, Bcep18194_A4759, Bcep18194_A4760.
* N-Carbamoylputrescine <=> Putrescine. N-Carbamoylputrescine + H2O <=> Putrescine + CO2 + Ammonia (R01152, EC 3.5.1.53). Catalysed by N-carbamoylputrescine amidase: Bcep18194_A4757.
* 4-Aminobutyraldehyde <=> 4-Aminobutanoate. 4-Aminobutyraldehyde + NADP+ + H2O <=> 4-Aminobutanoate + NADPH + H+ (R01986, EC 1.2.1.3). Catalysed by aldehyde dehydrogenase (NAD+): Bcep18194_A5054, Bcep18194_A5745, Bcep18194_B1170, Bcep18194_C6785, Bcep18194_C7278, Bcep18194_C7305, Bcep18194_C7342, Bcep18194_C7485, Bcep18194_C7546.
* 4-Aminobutyraldehyde <=> 4-Aminobutanoate. 4-Aminobutyraldehyde + NAD+ + H2O <=> 4-Aminobutanoate + NADH + H+ (R02549, EC 1.2.1.19, 1.2.1.3). Catalysed by aldehyde dehydrogenase (NAD+): Bcep18194_A5054, Bcep18194_A5745, Bcep18194_B1170, Bcep18194_C6785, Bcep18194_C7278, Bcep18194_C7305, Bcep18194_C7342, Bcep18194_C7485, Bcep18194_C7546; aminobutyraldehyde dehydrogenase: Bcep18194_C7700.
* Putrescine <=> N-Acetylputrescine. Acetyl-CoA + Putrescine <=> CoA + N-Acetylputrescine (R01154, EC 2.3.1.57). Catalysed by diamine N-acetyltransferase: Bcep18194_A6513.

Name of this pathway: Metabolic pathways - Burkholderia lata
KEGG pathway bur01100
